One subsystem of 315405.0 (lanl/friendlyNets), a genome-scale metabolic model of Streptococcus gallolyticus: 6 reactions and 2 genes.
The model file names no subsystems; reactions are grouped by the subsystem or pathway that their identifiers have in BiGG, VMH, KEGG or MetaCyc, so a group may be only a fragment of its pathway.

- BIOT + ATP => PPi + Biotinyl-5-AMP in the cytosol. Biotin:CoA ligase (AMP-forming) (EC 6.2.1.11, 6.3.4.10, 6.3.4.11), encoded by QIX74038.1.
- Biotinyl-5-AMP + Apo-[carboxylase] <=> AMP + H+ + Holo-[carboxylase] in the cytosol. Biotinyl-5'-AMP:apo-[carboxylase] ligase (AMP-forming) (EC 6.3.4.10, 6.3.4.11, 6.3.4.15), encoded by QIX74038.1.
- O-[S-(6-methoxycarbonylhexanoyl)pantetheine-4'-phosphoryl]-L-serine(1-) residue + H2O => Methanol + 7-Hydroxy-7-oxoheptanoyl-[acyl-carrier protein] in the cytosol. pimelyl-[acyl-carrier protein] methyl ester hydrolase (EC 3.1.1.85), no gene assigned.
- L-Alanine + H+ + 7-Hydroxy-7-oxoheptanoyl-[acyl-carrier protein] => CO2 + 8-Amino-7-oxononanoate + ACP in the cytosol. RXN-11484 (EC 2.3.1.47), no gene assigned.
- 8-Amino-7-oxononanoate + S-Adenosyl-L-methionine => 7-8-Diaminononanoate + S-Adenosyl-4-methylthio-2-oxobutanoate in the cytosol. S-Adenosyl-L-methionine:8-amino-7-oxononanoate aminotransferase (EC 2.6.1.62), no gene assigned.
- 7-8-Diaminononanoate + ATP + CO2 => Dethiobiotin + ADP + Phosphate + 3 H+ in the cytosol. 7,8-Diaminononanoate:carbon-dioxide cyclo-ligase (EC 6.3.3.3), encoded by QIX73142.1.

Genes: QIX74038.1, QIX73142.1

Subsystem: Biotin metabolism